Tropane, piperidine and pyridine alkaloid biosynthesis in Streptomyces cattleya (strain ATCC 35852 / DSM 46488 / JCM 4925 / NBRC 14057 / NRRL 8057)
Subsystem of Path2Models BMID000000140354, a genome-scale metabolic model of Streptomyces cattleya (strain ATCC 35852 / DSM 46488 / JCM 4925 / NBRC 14057 / NRRL 8057). It holds 7 reactions and 15 genes.
The model assigns no subsystems; reactions are grouped by the KEGG pathway of their KEGG reaction, so a group may be only a fragment of its pathway. Arrows are two-way because the pipeline did not curate directions.

reaction | equation | compartment | EC | gene rule | PMID
L-Phenylalanine:2-oxoglutarate aminotransferase | 2-oxoglutarate + L-phenylalanine <-> keto-phenylpyruvate + L-glutamate | intracellular | 2.6.1.1, 2.6.1.24, 2.6.1.42, 2.6.1.5, 2.6.1.57, 2.6.1.58, 2.6.1.60, 2.6.1.7, 2.6.1.9 | SCAT_0189 or SCAT_1056 or SCAT_1173 or SCAT_3188 or SCAT_4896 or MetaCyc_GJCM_189_MONOMER or MetaCyc_GJCM_3212_MONOMER or MetaCyc_GJCM_7309_MONOMER or MetaCyc_GJCM_1056_MONOMER or MetaCyc_GJCM_3589_MONOMER or MetaCyc_GJCM_4562_MONOMER | -
L-phenylalanine:pyruvate aminotransferase | pyruvate + L-phenylalanine <-> keto-phenylpyruvate + L-alanine zwitterion | intracellular | 2.6.1.58 | SCAT_0189 or SCAT_1056 or SCAT_1173 or SCAT_3188 or SCAT_4896 | -
L-Lysine:NAD+ 6-oxidoreductase (deaminating) | H2O + L-lysinium(1+) + NAD(+) <-> H(+) + NADH(2-) + NH4(+) + allysine zwitterion | intracellular | 1.4.1.18 | SCAT_5685 | -
(S)-2-Amino-6-oxohexanoate hydro-lyase (spontaneous) | H(+) + H2O + L-1-piperideine-6-carboxylate <-> allysine zwitterion | intracellular | 1.4.1.18 | - | -
primary-amine oxidase | H(+) + NH4(+) + 1-methylpyrrolinium + hydrogen peroxide <-> H(+) + N-methylputrescinium(2+) + dioxygen | intracellular | 1.4.3.21, 1.4.3.6 | SCAT_5049 | -
primary-amine oxidase | H(+) + H2O + dioxygen + cadaverine <-> H(+) + NH4(+) + hydrogen peroxide + 5-aminopentanal | intracellular | 1.4.3.21 | SCAT_5049 | -
L-lysine carboxy-lyase (cadaverine-forming) | H(+) + L-lysinium(1+) <-> CO(2) + cadaverine | intracellular | 4.1.1.18 | MetaCyc_GJCM_2097_MONOMER or MetaCyc_GJCM_4030_MONOMER | -